One subsystem of EMBL GEMs Bacteroides vulgatus ATCC 8482, a genome-scale metabolic model of Bacteroides vulgatus ATCC 8482: 4 reactions and 4 genes.
The model file names no subsystems; reactions are grouped by the subsystem or pathway that their identifiers have in BiGG, VMH, KEGG or MetaCyc, so a group may be only a fragment of its pathway.

1. Quinon:iron(III) oxidoreductase
   2 Fe3+ [extracellular space] + Ubiquinol [cytosol] -> 2 Fe2+ [extracellular space] + 2 H+ [extracellular space] + Ubiquinone [cytosol]

2. NADH dehydrogenase
   3 H+ [cytosol] + NADH [cytosol] + Ubiquinone [cytosol] -> NAD+ [cytosol] + 2 H+ [extracellular space] + Ubiquinol [cytosol]
   Genes: BVU_RS14855

3. Rubredoxin oxidoreductase
   NADH + 2 Rubredoxin oxidized -> H+ + NAD+ + 2 Rubredoxin reduced  (cytosol)
   Genes: rd and BVU_RS12200

4. Rubredoxin oxygen reductase
   4 H+ + O2 + 4 Rubredoxin reduced -> 2 H2O + 4 Rubredoxin oxidized  (cytosol)
   Genes: rd and BVU_RS10100

Genes: BVU_RS14855, rd, BVU_RS12200, BVU_RS10100

Subsystem: Energy Metabolism